. (ModelSEED/MicrobiomeNotebooks): Galactose metabolism
Organism: Segatella buccae D17
15 reactions and 14 genes.
The model file names no subsystems; reactions are grouped by the subsystem or pathway that their identifiers have in BiGG, VMH, KEGG or MetaCyc, so a group may be only a fragment of its pathway.

reaction | equation | compartment | EC | gene rule | PMID
rxn02316_c0: UTP:D-Tagatose 6-phosphate 1-phosphotransferase | UTP + D-Tagatose 6-phosphate → UDP + H+ + D-Tagatose 1,6-biphosphate | cytosol | 2.7.1.11 | HGDLEC_02840 | -
rxn02314_c0: ATP:D-tagatose-6-phosphate 1-phosphotransferase | ATP + D-Tagatose 6-phosphate ⇌ ADP + H+ + D-Tagatose 1,6-biphosphate | cytosol | 2.7.1.11, 2.7.1.144, 2.7.1.56 | HGDLEC_02840 | -
rxn02317_c0: ITP:D-Tagatose 6-phosphate 1-phosphotransferase | ITP + D-Tagatose 6-phosphate ⇌ H+ + IDP + D-Tagatose 1,6-biphosphate | cytosol | 2.7.1.11 | HGDLEC_02840 | -
rxn00890_c0: 3-O-alpha-D-Galactosyl-1D-myo-inositol galactohydrolase | H2O + Galactinol ⇌ Galactose + L-Inositol | cytosol | 3.2.1.22 | HGDLEC_05920 | -
rxn00977_c0: Epimelibiose galactohydrolase | H2O + Epimelibiose ⇌ Galactose + D-Mannose | cytosol | 3.2.1.22 | HGDLEC_05920 | -
rxn00817_c0: melibiose galactohydrolase | H2O + Melibiose ⇌ D-Glucose + Galactose | cytosol | 3.2.1.22 | HGDLEC_05920 | -
rxn00819_c0: Galactosylglycerol galactohydrolase | H2O + Galactosylglycerol ⇌ Glycerol + Galactose | cytosol | 3.2.1.22 | HGDLEC_05920 | -
rxn02093_c0: Melibiitol galactohydrolase | H2O + Melibiitol ⇌ Galactose + Sorbitol | cytosol | 3.2.1.22 | HGDLEC_05920 | -
rxn15230_c0: Lactose galactohydrolase | H2O + LACT ⇌ Galactose + ALPHA-D-GLUCOSE | cytosol | 3.2.1.108, 3.2.1.23 | HGDLEC_00940 or HGDLEC_05845 or HGDLEC_05860 or HGDLEC_05930 or HGDLEC_05955 or HGDLEC_05960 or HGDLEC_07050 or HGDLEC_08745 or HGDLEC_08905 or HGDLEC_09165 or HGDLEC_09630 | -
rxn02315_c0: CTP:D-Tagatose 6-phosphate 1-phosphotransferase | CTP + D-Tagatose 6-phosphate → H+ + CDP + D-Tagatose 1,6-biphosphate | cytosol | 2.7.1.11 | HGDLEC_02840 | -
rxn02596_c0: a-galactosidase (stachyose) | H2O + Stachyose → Galactose + Melitose | cytosol | 3.2.1.22 | HGDLEC_05920 | -
rxn00818_c0: Raffinose galactohydrolase | H2O + Melitose → Sucrose + Galactose | cytosol | 3.2.1.22 | HGDLEC_05920 | -
rxn03838_c0: rxn03838 | H2O + Manninotriose → Galactose + Melibiose | cytosol | 3.2.1.22 | HGDLEC_05920 | -
rxn00214_c0: UDPglucose 4-epimerase | UDP-glucose → UDP-galactose | cytosol | 5.1.3.2 | - | -
rxn00358_c0: UDP-D-galactopyranose furanomutase | UDP-galactose ⇌ UDP-D-galacto-1,4-furanose | cytosol | 5.4.99.9 | HGDLEC_07690 | -